One subsystem of filtered-Reactions.tbl (DriesClose/Validation-PaRMMoSaHN), a genome-scale metabolic model of an organism or community that the file does not name: 3 reactions and 2 genes.

1. ATP:D-fructose 6-phosphotransferase, EC 2.7.1.4
   ATP + D-Fructose → H+ + ADP + D-fructose-6-phosphate  (cytosol)
   Genes: EGBHEG_06255 or EGBHEG_12540

2. ATP:D-fructose 6-phosphotransferase, EC 2.7.1.4
   ATP + D-Fructose → H+ + ADP + 6-O-phosphonato-beta-D-fructofuranose  (cytosol)
   Genes: EGBHEG_06255 or EGBHEG_12540

3. ATP:D-fructose 6-phosphotransferase, EC 2.7.1.4
   ATP + FRUCTOSE → H+ + ADP + 6-O-phosphonato-beta-D-fructofuranose  (cytosol)
   Genes: EGBHEG_06255 or EGBHEG_12540

Genes: EGBHEG_06255, EGBHEG_12540

Subsystem: sucrose degradation I (sucrose phosphotransferase)